Thalassiosira pseudonana CCMP 1335, acclimated to 200 umol photons m-2 s-1 (jzavorskas/GCB_Diatom): Amino acid metabolism: Phenylalanine, Tyrosine, Tryptophan biosynthesis
Organism: Thalassiosira pseudonana
26 reactions and 28 genes.

1. chorismate mutase (CHRM_c), EC 5.4.99.5
   Chorismate => Prephenate  (cytosol)
   Genes: G_Thaps3a_3705
   Note: KEGG: R01715
BIOCYC: CHORISMATEMUT-RXN
MNXR: MNXR1159

2. Prephenate dehydratase (PPDH_c), EC 4.2.1.51
   H+ + Prephenate => H2O + CO2 + Phenylpyruvate  (cytosol)
   Genes: G_Thaps3a_20759
   Note: KEGG: R01373
BIOCYC: PREPHENATEDEHYDRAT-RXN
MNXR: MNXR4404

3. L-Phenylalanine:2-oxoglutarate aminotransferase (POAT_c), EC 2.6.1.57
   2-Oxoglutarate + L-Phenylalanine <=> L-Glutamate + Phenylpyruvate  (cytosol)
   Genes: G_Thaps3a_22078
   Note: KEGG: R00694
BIOCYC: PHEAMINOTRANS-RXN
MNXR: MNXR32168

4. Prephenate:NAD+ oxidoreductase(decarboxylating) (PPOR_c), EC 1.3.1.12
   NAD+ + Prephenate => NADH + CO2 + 3-(4-Hydroxyphenyl)pyruvate  (cytosol)
   Note: KEGG: R01728
MNXR: MNXR4402
BIOCYC: PREPHENATEDEHYDROG-RXN

5. 3-deoxy-7-phosphoheptulonate synthase (DAHPS_c), EC 2.5.1.54
   H2O + Phosphoenolpyruvate + D-Erythrose 4-phosphate => Phosphate + 2-Dehydro-3-deoxy-D-arabino-heptonate 7-phosphate  (cytosol)
   Genes: G_Thaps3a_11320
   Note: KEGG: R01826
BIOCYC: DAHPSYN-RXN
MNXR: MNXR1486

6. 3-dehydroquinate synthase (DHQS_c), EC 4.2.3.4
   2-Dehydro-3-deoxy-D-arabino-heptonate 7-phosphate => Phosphate + 3-Dehydroquinate  (cytosol)
   Genes: G_Thaps3a_21539
   Note: KEGG: R03083
BIOCYC: 3-DEHYDROQUINATE-SYNTHASE-RXN
MNXR: MNXR1594

7. Chorismate synthase (CHRS_h), EC 4.2.3.5
   5-O-(1-Carboxyvinyl)-3-phosphoshikimate => Phosphate + Chorismate  (plastid)
   Genes: G_Thaps3a_38964
   Note: KEGG: R01714
BIOCYC: CHORISMATE-SYNTHASE-RXN
MNXR: MNXR1160

8. Chorismate lyase (CHRL_h), EC 4.1.3.27
   L-Glutamine + Chorismate => H+ + L-Glutamate + Pyruvate + Anthranilate  (plastid)
   Genes: G_Thaps3a_268301
   Note: KEGG: R00986
BIOCYC: ANTHRANSYN-RXN
MNXR: MNXR32743

9. enolpyruvylshikimate phosphate synthase (EPSPS_h), EC 2.5.1.19
   Phosphate + 5-O-(1-Carboxyvinyl)-3-phosphoshikimate <=> Phosphoenolpyruvate + Shikimate 5-phosphate  (plastid)
   Genes: G_Thaps3a_33008
   Note: KEGG: R03460
BIOCYC: 2.5.1.19-RXN
MNXR: MNXR4464

10. 3-deoxy-7-phosphoheptulonate synthase (DAHPS_h), EC 2.5.1.54
   H2O + D-Erythrose 4-phosphate + Phosphoenolpyruvate => Phosphate + 2-Dehydro-3-deoxy-D-arabino-heptonate 7-phosphate  (plastid)
   Genes: G_Thaps3a_2790
   Note: KEGG: R01826
BIOCYC: DAHPSYN-RXN
MNXR: MNXR1486

11. 3-dehydroquinate synthase (DHQS_h), EC 4.2.3.4
   2-Dehydro-3-deoxy-D-arabino-heptonate 7-phosphate => Phosphate + 3-Dehydroquinate  (plastid)
   Genes: G_Thaps3a_4524
   Note: KEGG: R03083
BIOCYC: 3-DEHYDROQUINATE-SYNTHASE-RXN
MNXR: MNXR1594

12. 3-dehydroquinate dehydratase (DHQDH_h), EC 4.2.1.10
   3-Dehydroquinate => H2O + 3-Dehydroshikimate  (plastid)
   Genes: G_Thaps3a_21970
   Note: KEGG: R03084
BIOCYC: 3-DEHYDROQUINATE-DEHYDRATASE-RXN
MNXR: MNXR55233

13. 5-dehydroshikimate reductase (DHSR_h), EC 1.1.1.25
   H+ + NADPH + 3-Dehydroshikimate <=> NADP+ + Shikimate  (plastid)
   Genes: G_Thaps3a_21970
   Note: KEGG: R02413
BIOCYC: RXN-7968
MNXR: MNXR55917

14. Shikimate kinase (SKMK_h), EC 2.7.1.71
   ATP + Shikimate => H+ + ADP + Shikimate 5-phosphate  (plastid)
   Genes: G_THAPSDRAFT_270379
   Note: KEGG: R02412
BIOCYC: SHIKIMATE-KINASE-RXN
MNXR: MNXR4842

15. aspartate---prephenate aminotransferase (PPHTA_h), EC 2.6.1.78
   L-Aspartate + Prephenate <=> Oxaloacetate + L-Arogenate  (plastid)
   Genes: G_Thaps3a_12030
   Note: KEGG: R01731
BIOCYC: PREPHENATE-ASP-TRANSAMINE-RXN
MNXR: MNXR8691

16. arogenate dehydrogenase (ARODH_h), EC 1.3.1.78
   NADP+ + L-Arogenate => CO2 + NADPH + L-Tyrosine  (plastid)
   Genes: G_Thaps3a_4010 or G_Thaps3a_6264
   Note: KEGG: R00733
BIOCYC: RXN-14476
MNXR: MNXR8606

17. phenylalanine hydroxylase (PHEH_c), EC 1.14.16.1
   Oxygen + L-Phenylalanine + Tetrahydrobiopterin => L-Tyrosine + 4a-Hydroxytetrahydrobiopterin  (cytosol)
   Genes: G_Thaps3u_415
   Note: KEGG: R07211
BIOCYC: PHENYLALANINE-4-MONOOXYGENASE-RXN
MNXR: MNXR70958

18. Chorismate lyase (CHRL_c), EC 4.1.3.27
   L-Glutamine + Chorismate => H+ + L-Glutamate + Pyruvate + Anthranilate  (cytosol)
   Genes: G_Thaps3a_21356_2617
   Note: KEGG: R00986
BIOCYC: ANTHRANSYN-RXN
MNXR: MNXR32743

19. anthranilate phosphoribosyltransferase (ANPRT_c), EC 2.4.2.18
   5-Phospho-alpha-D-ribose 1-diphosphate + Anthranilate => Diphosphate + N-(5-Phospho-D-ribosyl)anthranilate  (cytosol)
   Genes: G_Thaps3a_261031 or G_Thaps3a_16089 or G_Thaps3a_1581 or G_Thaps3a_31248 or G_Thaps3a_14863_14825 or Thaps3a_255219_31442_31189
   Note: KEGG: R01073
BIOCYC: PRTRANS-RXN
MNXR: MNXR68365

20. phosphoribosylanthranilate isomerase (PRAI_c), EC 5.3.1.24
   N-(5-Phospho-D-ribosyl)anthranilate <=> 1-(2-Carboxyphenylamino)-1-deoxy-D-ribulose 5-phosphate  (cytosol)
   Genes: G_Thaps3a_36525_36407
   Note: KEGG: R03509
BIOCYC: PRAISOM-RXN
MNXR: MNXR4422

21. Indole-3-glycerol-phosphate synthase (IGPS_c), EC 4.1.1.48
   H+ + 1-(2-Carboxyphenylamino)-1-deoxy-D-ribulose 5-phosphate => H2O + CO2 + Indoleglycerol phosphate  (cytosol)
   Genes: G_Thaps3a_10546
   Note: KEGG: R03508
BIOCYC: IGPSYN-RXN
MNXR: MNXR3091

22. tryptophan synthase (indoleglycerol phosphate) (TRPS1_c), EC 4.2.1.20
   L-Serine + Indoleglycerol phosphate => H2O + D-Glyceraldehyde 3-phosphate + L-Tryptophan  (cytosol)
   Genes: G_Thaps3a_30552
   Note: KEGG: R02722
BIOCYC: TRYPSYN-RXN
MNXR: MNXR7565

23. D-glyceraldehyde-3-phosphate lyase (G3PL_c), EC 4.2.1.20
   Indoleglycerol phosphate => D-Glyceraldehyde 3-phosphate + Indole  (cytosol)
   Genes: G_Thaps3a_30552
   Note: KEGG: R02340
BIOCYC: RXN0-2381
MNXR: MNXR9546

24. tryptophan synthase (serine hydro-lyase) (TRPS2_c), EC 4.2.1.20
   L-Serine + Indole => H2O + L-Tryptophan  (cytosol)
   Genes: G_Thaps3a_30552
   Note: KEGG: R00674
BIOCYC: RXN0-2382
MNXR: MNXR5140

25. indole-3-glycerol-phosphate synthase (IGPS_m), EC 4.1.1.48
   H+ + 1-(2-Carboxyphenylamino)-1-deoxy-D-ribulose 5-phosphate => H2O + CO2 + Indoleglycerol phosphate  (mitochondria)
   Genes: G_Thaps3a_269624
   Note: KEGG: R03508
BIOCYC: IGPSYN-RXN
MNXR: MNXR3091

26. Indole-3-glycerol-phosphate synthase (IGPS_h), EC 4.1.1.48
   H+ + 1-(2-Carboxyphenylamino)-1-deoxy-D-ribulose 5-phosphate => H2O + CO2 + Indoleglycerol phosphate  (plastid)
   Genes: G_Thaps3a_266346
   Note: KEGG: R03508
BIOCYC: IGPSYN-RXN
MNXR: MNXR3091